One subsystem of Mada106 (Talon-Jost/SynCom), a genome-scale metabolic model of an organism or community that the file does not name: 8 reactions and 1 gene.

1. ATP:glycerol 3-phosphotransferase, EC 2.7.1.30
   ATP + Glycerol -> H+ + ADP + Glycerol-3-phosphate  (cytosol)
   Genes: gnl_DSMZ_unitig_0_quiver_consensus_2006475_2007983

2. glycerol-3-phosphate dehydrogenase (menaquinone 7), EC 1.1.5.3
   Glycerol-3-phosphate + Menaquinone 7 -> Glycerone-phosphate + mql7  (cytosol)

3. sn-glycerol 3-phosphate:ubiquinone-8 oxidoreductase, EC 1.1.5.3
   Glycerol-3-phosphate + Ubiquinone-8 -> Glycerone-phosphate + Ubiquinol-8  (cytosol)

4. glycerol-3-phosphate dehydrogenase (menaquinone-8), EC 1.1.5.3
   Glycerol-3-phosphate + Menaquinone 8 -> Glycerone-phosphate + Menaquinol 8  (cytosol)

5. anaerobic glycerol-3-phosphate dehydrogenase, EC 1.1.5.3
   Glycerol-3-phosphate + 2-Demethylmenaquinone 8 -> Glycerone-phosphate + 2-Demethylmenaquinol 8  (cytosol)

6. glycerol-3-phosphate dehydrogenase (methylmenaquinone 7), EC 1.1.5.3
   Glycerol-3-phosphate + methylmenaquinone 7 -> Glycerone-phosphate + methymenaquinol 7  (cytosol)

7. sn-glycerol 3-phosphate:ubiquinone oxidoreductase, EC 1.1.5.3
   Glycerol-3-phosphate + Q -> Glycerone-phosphate + QH2  (cytosol)

8. sn-glycerol 3-phosphate:quinone oxidoreductase, EC 1.1.5.3
   Glycerol-3-phosphate + Chinone -> Glycerone-phosphate + Quinol  (cytosol)

Subsystem: glycerol degradation I